Cardiolipin Biosynthesis CL(a-13:0/i-15:0/i-17:0/i-20:0) (SMP0046434, PW047340)

Organism: Homo sapiens
Category: Disease

Description
Cardiolipin (CL) is an important component of the inner mitochondrial membrane where it constitutes about 20% of the total lipid composition. It is essential for the optimal function of numerous enzymes that are involved in mitochondrial energy metabolism. (Wikipedia) Cardiolipin biosynthesis occurs mainly in the mitochondria, but there also exists an alternative synthesis route for CDP-diacylglycerol that takes place in the endoplasmic reticulum. This second route may supplement this pathway. All membrane-localized enzymes are coloured dark green in the image. First, dihydroxyacetone phosphate (or glycerone phosphate) from glycolysis is used by the cytosolic enzyme glycerol-3-phosphate dehydrogenase [NAD(+)] to synthesize sn-glycerol 3-phosphate. Second, the mitochondrial outer membrane enzyme glycerol-3-phosphate acyltransferase esterifies an acyl-group to the sn-1 position of sn-glycerol 3-phosphate to form 1-acyl-sn-glycerol 3-phosphate (lysophosphatidic acid or LPA). Third, the enzyme 1-acyl-sn-glycerol-3-phosphate acyltransferase converts LPA into phosphatidic acid (PA or 1,2-diacyl-sn-glycerol 3-phosphate) by esterifying an acyl-group to the sn-2 position of the glycerol backbone. PA is then transferred to the inner mitochondrial membrane to continue cardiolipin synthesis. Fourth, magnesium-dependent phosphatidate cytidylyltransferase catalyzes the conversion of PA into CDP-diacylglycerol. Fifth, CDP-diacylglycerol--glycerol-3-phosphate 3-phosphatidyltransferase synthesizes phosphatidylglycerophosphate (PGP). Sixth, phosphatidylglycerophosphatase and protein-tyrosine phosphatase dephosphorylates PGP to form phosphatidylglycerol (PG). Last, cardiolipin synthase catalyzes the synthesis of cardiolipin by transferring a phosphatidyl group from a second CDP-diacylglycerol to PG. It requires a divalent metal cation cofactor. Newly synthesized cardiolipins undergo remodeling, a process carried out by the enzyme tafazzin. A mutated tafazzin gene disrupts this post-synthetic remodeling and causes Barth syndrome (BTHS), an X-linked human disease (PMID: 16973164). BTHS patients seem to lack acyl specificity and consequently, many potential cardiolipin species can exist (PMID: 16226238).

Proteins
Phosphatidate cytidylyltransferase 2 (CDS2, O95674); Cardiolipin synthase (CRLS1, Q9UJA2); CDP-diacylglycerol--glycerol-3-phosphate 3-phosphatidyltransferase, mitochondrial (PGS1, Q32NB8); Glycerol-3-phosphate acyltransferase 1, mitochondrial (GPAM, Q9HCL2); Glycerol-3-phosphate dehydrogenase [NAD(+)], cytoplasmic (GPD1, P21695); Phosphatidylglycerophosphatase and protein-tyrosine phosphatase 1 (PTPMT1, Q8WUK0); 1-acyl-sn-glycerol-3-phosphate acyltransferase epsilon (AGPAT5, Q9NUQ2)

Metabolites
Anteisotridecanoyl-CoA; CDP-DG(a-13:0/i-15:0); CDP-DG(i-17:0/i-20:0); CL(a-13:0/i-15:0/i-17:0/i-20:0); Coenzyme A; Cytidine monophosphate; Cytidine triphosphate; Dihydroxyacetone phosphate; Glycerol 3-phosphate; Hydrogen Ion; Isopentadecanoyl-CoA; LPA(a-13:0/0:0); NAD; NADH; PA(a-13:0/i-15:0); PG(a-13:0/i-15:0); PGP(a-13:0/i-15:0); Phosphate; Pyrophosphate; Water

Reactions
1. NADH + Dihydroxyacetone phosphate + Hydrogen Ion => NAD + Glycerol 3-phosphate; catalysed by Glycerol-3-phosphate dehydrogenase [NAD(+)], cytoplasmic (GPD1)
2. Anteisotridecanoyl-CoA + Glycerol 3-phosphate => Coenzyme A + LPA(a-13:0/0:0); catalysed by Glycerol-3-phosphate acyltransferase 1, mitochondrial (GPAM)
3. Isopentadecanoyl-CoA + LPA(a-13:0/0:0) => Coenzyme A + PA(a-13:0/i-15:0); catalysed by 1-acyl-sn-glycerol-3-phosphate acyltransferase epsilon (AGPAT5)
4. Cytidine triphosphate + PA(a-13:0/i-15:0) => CDP-DG(a-13:0/i-15:0) + Pyrophosphate; catalysed by Phosphatidate cytidylyltransferase 2 (CDS2); EC 2.7.7.41
5. CDP-DG(a-13:0/i-15:0) + Glycerol 3-phosphate => Cytidine monophosphate + PGP(a-13:0/i-15:0); catalysed by CDP-diacylglycerol--glycerol-3-phosphate 3-phosphatidyltransferase, mitochondrial (PGS1); EC 2.7.8.5
6. Water + PGP(a-13:0/i-15:0) => PG(a-13:0/i-15:0) + Phosphate; catalysed by Phosphatidylglycerophosphatase and protein-tyrosine phosphatase 1 (PTPMT1)
7. CDP-DG(i-17:0/i-20:0) + PG(a-13:0/i-15:0) => Cytidine monophosphate + CL(a-13:0/i-15:0/i-17:0/i-20:0); catalysed by Cardiolipin synthase (CRLS1)

Linked pathways
Glycolysis via Dihydroxyacetone phosphate

References
PMID 16678169, PMID 21173190, PMID 22409430, PMID 18238778, PMID 16460752, PMID 24549054, PMID 7772607, PMID 14702039, PMID 17974005